Ascorbate and aldarate metabolism in Cronobacter sakazakii
Subsystem of 28141.1048 (emmamglass/ProbioticsAndWomensHealth), a genome-scale metabolic model of Cronobacter sakazakii. It holds 5 reactions and 5 genes.
The model file names no subsystems; reactions are grouped by the subsystem or pathway that their identifiers have in BiGG, VMH, KEGG or MetaCyc, so a group may be only a fragment of its pathway.
Identifiers like mut:GVT53_12970 are KEGG genes, often of other species, which seem to stand in for this genome's matching genes.

reaction | equation | compartment | EC | gene rule | PMID
L-Gulono-1,4-lactone lactonohydrolase | L-Gulonolactone + H2O ⇌ Gulonate + H+ | cytosol | 3.1.1.17, 3.1.1.25 | mut:GVT53_12970 | -
D-Glucuronolactone:NAD+ oxidoreductase | Glucurone + 2 H2O + NAD ⇌ D-Glucarate + NADH + 3 H+ | cytosol | 1.2.1.3 | sld:T261_0279 | -
rxn07486 | L-Ascorbate + Protein N-pros-phosphohistidine ⇌ L-Ascorbate 6-phosphate + Protein histidine | cytosol | 2.7.1.69 | bcir:C2I06_15950 | -
L-ascorbate 6-phosphate lactonase | L-Ascorbate 6-phosphate + H2O ⇌ 3-keto-L-gulonate-6-phosphate | cytosol | 3.1.1.- | meku:HUW50_17530 | -
L-Arabinono-1,4-lactone lactonohydrolase | L-Arabinono-1,4-lactone + H2O ⇌ L-Arabinonate + H+ | cytosol | 3.1.1.15 | lch:Lcho_3534 | -